One subsystem of 264.27 (emmamglass/PATHGENN), a genome-scale metabolic model of Francisella tularensis subsp. novicida: 3 reactions and 1 gene.
The model file names no subsystems; reactions are grouped by the subsystem or pathway that their identifiers have in BiGG, VMH, KEGG or MetaCyc, so a group may be only a fragment of its pathway.
The model names genes by KEGG entries, such as ftd:AS84_492. These are probably homologs, not this organism's own genes.

1. rxn07804, EC 1.-.-.-
   Trinitrotoluene + 2 NADPH + 2 H+ ⇌ 4-Hydroxylamino-2,6-dinitrotoluene + H2O + 2 NADP  (cytosol)
   Genes: ftd:AS84_492

2. rxn07807, EC 1.-.-.-
   2 NADH + 2 H+ + Trinitrotoluene ⇌ H2O + 2 NAD + 4-Hydroxylamino-2,6-dinitrotoluene  (cytosol)
   Genes: ftd:AS84_492

3. rxn07832, EC 1.-.-.-
   2 NADH + 2 H+ + Trinitrotoluene ⇌ 2-Hydroxylamino-4,6-dinitrotoluene + H2O + 2 NAD  (cytosol)
   Genes: ftd:AS84_492

Subsystem: Nitrotoluene degradation